CARBOX-HYDROX-BUT-CYC in Nostoc punctiforme
Subsystem of Nostoc-punctiforme (paromita98/RECONSTRUCTION-OF-GENOME-SCALE-METABOLIC-MODEL), a genome-scale metabolic model of Nostoc punctiforme. It holds 57 reactions and 10 genes.

1. Acetyl-CoA:acetyl-CoA C-acetyltransferase, EC 2.3.1.16, 2.3.1.9
   2 Acetyl-CoA <-> CoA + Acetoacetyl-CoA  (cytosol)

2. (S)-3-Hydroxybutanoyl-CoA:NAD+ oxidoreductase, EC 1.1.1.35
   NAD + (S)-3-Hydroxybutyryl-CoA <-> H+ + NADH + Acetoacetyl-CoA  (cytosol)
   Genes: NC_010628_1_4313348_4312551

3. (S)-malate:NAD+ oxidoreductase, EC 1.1.1.37
   NAD + L-Malate <-> H+ + NADH + Oxaloacetate  (cytosol)
   Genes: NC_010628_1_4950646_4949783

4. (S)-malate hydro-lyase (fumarate-forming), EC 4.2.1.2
   L-Malate <-> H2O + Fumarate  (cytosol)
   Genes: NC_010628_1_3176410_3177783

5. fumarate reductase, EC 1.3.5.1
   Fumarate + Menaquinol 8 -> Succinate + Menaquinone 8  (cytosol)
   Genes: NC_010628_1_3432224_3430503

6. Succinate:CoA ligase (ADP-forming), EC 6.2.1.5
   ATP + CoA + Succinate <-> Phosphate + ADP + Succinyl-CoA  (cytosol)

7. succinate-semialdehyde:NADP+ oxidoreductase (CoA-acylating), EC 1.2.1.76
   H+ + NADPH + Succinyl-CoA <-> NADP + CoA + 4-Oxobutanoate  (cytosol)
   Genes: NC_010628_1_2601424_2602779

8. succinate dehydrogenase (menaquinol 7:0 proton), EC 1.3.5.1
   Fumarate [cytosol] + mql7 [extracellular space] <-> Succinate [cytosol] + Menaquinone 7 [extracellular space]
   Genes: NC_010628_1_3432224_3430503

9. fumarate reductase, EC 1.3.5.1
   Fumarate + 2-Demethylmenaquinol 8 -> Succinate + 2-Demethylmenaquinone 8  (cytosol)
   Genes: NC_010628_1_3432224_3430503

10. fumarate reductase, EC 1.3.5.1, 1.3.5.4
   Fumarate + Menaquinol6 -> Succinate + Menaquinone6  (cytosol)
   Genes: NC_010628_1_3432143_3430485

11. succinate dehydrogenase (methylmenaquinol 7: 0proton), EC 1.3.5.1
   Fumarate [cytosol] + methymenaquinol 7 [extracellular space] -> Succinate [cytosol] + methylmenaquinone 7 [extracellular space]
   Genes: NC_010628_1_3432224_3430503

12. butanoyl-CoA:acetyl-CoA C-butanoyltransferase, EC 2.3.1.16
   Acetyl-CoA + Butyryl-CoA <-> CoA + 3-Oxohexanoyl-CoA  (cytosol)

13. (S)-Hydroxyhexanoyl-CoA:NAD+ oxidoreductase, EC 1.1.1.35
   NAD + (S)-Hydroxyhexanoyl-CoA <-> H+ + NADH + 3-Oxohexanoyl-CoA  (cytosol)
   Genes: NC_010628_1_4313348_4312551

14. Itaconate:CoA ligase (ADP-forming), EC 6.2.1.5
   H+ + ATP + CoA + Itaconate <-> Phosphate + ADP + Itaconyl-CoA  (cytosol)

15. 3-Hydroxypropionyl-CoA hydro-lyase, EC 4.2.1.116
   3-Hydroxypropanoyl-CoA <-> H2O + Acrylyl-CoA  (cytosol)

16. 3-Hydroxyisopentyl-CoA hydro-lyase, EC 4.2.1.17
   3-Hydroxyisovaleryl-CoA <-> H2O + H+ + Dimethylacryloyl-CoA  (cytosol)

17. (S)-3-Hydroxydodecanoyl-CoA hydro-lyase, EC 4.2.1.17
   (S)-3-Hydroxydodecanoyl-CoA <-> H2O + (2E)-Dodecenoyl-CoA  (cytosol)

18. (2S,3S)-3-Hydroxy-2-methylbutanoyl-CoA hydro-liase, EC 4.2.1.17
   2-methyl-3-hydroxy-butyryl-CoA <-> H2O + Tiglyl-CoA  (cytosol)

19. Enoyl-CoA-hydratase-1, EC 4.2.1.17
   H2O + H+ + Tiglyl-CoA <-> 3-Hydroxy-2-methyl-butyryl-CoA  (cytosol)

20. (S)-3-Hydroxyisobutyryl-CoA hydro-lyase, EC 4.2.1.17
   H2O + Methacrylyl-CoA <-> (S)-3-Hydroxyisobutyryl-CoA  (cytosol)

21. (S)-3-Hydroxyhexadecanoyl-CoA:NAD+ oxidoreductase, EC 1.1.1.35
   NAD + (S)-3-Hydroxyhexadecanoyl-CoA <-> H+ + NADH + 3-Oxopalmitoyl-CoA  (cytosol)
   Genes: NC_010628_1_4313348_4312551

22. (S)-3-Hydroxyhexadecanoyl-CoA hydro-lyase, EC 4.2.1.17
   (S)-3-Hydroxyhexadecanoyl-CoA <-> H2O + (2E)-Hexadecenoyl-CoA  (cytosol)

23. (S)-3-Hydroxydodecanoyl-CoA:NAD+ oxidoreductase, EC 1.1.1.35
   NAD + (S)-3-Hydroxydodecanoyl-CoA <-> H+ + NADH + 3-Oxododecanoyl-CoA  (cytosol)
   Genes: NC_010628_1_4313348_4312551

24. (S)-Hydroxydecanoyl-CoA:NAD+ oxidoreductase, EC 1.1.1.35
   NAD + (S)-Hydroxydecanoyl-CoA <-> H+ + NADH + 3-Oxodecanoyl-CoA  (cytosol)
   Genes: NC_010628_1_4313348_4312551

25. (S)-Hydroxydecanoyl-CoA hydro-lyase, EC 4.2.1.17
   (S)-Hydroxydecanoyl-CoA <-> H2O + (2E)-Decenoyl-CoA  (cytosol)

26. (S)-Hydroxyoctanoyl-CoA:NAD+ oxidoreductase, EC 1.1.1.35
   NAD + (S)-Hydroxyoctanoyl-CoA <-> H+ + NADH + 3-Oxooctanoyl-CoA  (cytosol)
   Genes: NC_010628_1_4313348_4312551

27. (S)-Hydroxyoctanoyl-CoA hydro-lyase, EC 4.2.1.17
   (S)-Hydroxyoctanoyl-CoA <-> H2O + (2E)-Octenoyl-CoA  (cytosol)

28. (S)-Hydroxyhexanoyl-CoA hydro-lyase, EC 4.2.1.17
   (S)-Hydroxyhexanoyl-CoA <-> H2O + (2E)-Hexenoyl-CoA  (cytosol)

29. 3alpha,7alpha,24-trihydroxy-5beta-cholestanoyl-CoA:NAD+ oxidoreductase, EC 1.1.1.35
   NAD + 3alpha,7alpha,24-Trihydroxy-5beta-cholestanoyl-CoA <-> H+ + NADH + 3alpha,7alpha-Dihydroxy-5beta-24-oxocholestanoyl-CoA  (cytosol)
   Genes: NC_010628_1_4313348_4312551

30. 3alpha,7alpha,12alpha,24-tetrahydroxy-5beta-cholestanoyl-CoA:NAD+ oxidoreductase, EC 1.1.1.35
   NAD + 3alpha,7alpha,12alpha,24-Tetrahydroxy-5beta-cholestanoyl-CoA <-> H+ + NADH + 3alpha,7alpha,12alpha-Trihydroxy-5beta-24-oxocholestanoyl-CoA  (cytosol)
   Genes: NC_010628_1_4313348_4312551

31. 3alpha,7alpha,12alpha,24-tetrahydroxy-5beta-cholestanoyl-CoA:NAD+ oxidoreductase, EC 1.1.1.35
   NAD + (24R,25R)-3alpha,7alpha,12alpha,24-Tetrahydroxy-5beta-cholestan-26- oyl-CoA <-> H+ + NADH + 3alpha,7alpha,12alpha-Trihydroxy-5beta-24-oxocholestanoyl-CoA  (cytosol)
   Genes: NC_010628_1_4313348_4312551

32. (3S)-3-Hydroxyacyl-CoA:NAD+ oxidoreductase, EC 1.1.1.35
   NAD + (Hydroxymethylphenyl)succinyl-CoA <-> H+ + NADH + Benzoylsuccinyl-CoA  (cytosol)
   Genes: NC_010628_1_4313348_4312551

33. cis-2-Methyl-5-isopropylhexa-2,5-dienoyl-CoA hydro-lyase, EC 4.2.1.17
   H2O + cis-2-Methyl-5-isopropylhexa-2,5-dienoyl-CoA <-> 3-Hydroxy-2,6-dimethyl-5-methylene-heptanoyl-CoA  (cytosol)

34. trans-2-Methyl-5-isopropylhexa-2,5-dienoyl-CoA hydro-lyase, EC 4.2.1.17
   H2O + trans-2-Methyl-5-isopropylhexa-2,5-dienoyl-CoA <-> 3-Hydroxy-2,6-dimethyl-5-methylene-heptanoyl-CoA  (cytosol)

35. (S)-3-hydroxyacyl-CoA:NAD+ oxidoreductase, EC 1.1.1.35
   H+ + NADH + 3-Oxoadipyl-CoA -> NAD + (3S)-3-Hydroxyadipyl-CoA  (cytosol)
   Genes: NC_010628_1_4313348_4312551

36. (3S)-3-hydroxyacyl-CoA hydro-lyase, EC 4.2.1.17
   H2O + 5-Carboxy-2-pentenoyl-CoA <-> H+ + (3S)-3-Hydroxyadipyl-CoA  (cytosol)

37. pyruvate ferredoxin oxidoreductase, EC 1.2.7.1
   H+ + CO2 + Acetyl-CoA + 2 Reducedferredoxin <-> Pyruvate + CoA + 2 Oxidizedferredoxin  (cytosol)

38. ATP:pyruvate,water phosphotransferase, EC 2.7.9.2
   H2O + Pyruvate + ATP -> Phosphate + 3 H+ + AMP + Phosphoenolpyruvate  (cytosol)
   Genes: NC_010628_1_27727_30138 or NC_010628_1_7632871_7630586

39. phosphate:oxaloacetate carboxy-lyase (adding phosphate;phosphoenolpyruvate-forming), EC 4.1.1.31
   H2O + CO2 + Phosphoenolpyruvate -> Phosphate + H+ + Oxaloacetate  (cytosol)
   Genes: NC_010628_1_6741841_6744951

40. (3S)-3-Hydroxyacyl-CoA:NAD+ oxidoreductase, EC 1.1.1.35
   NAD + (S)-3-Hydroxyacyl-CoA <-> H+ + NADH + 3-Oxoacyl-CoA  (cytosol)
   Genes: NC_010628_1_4313348_4312551

41. (3S)-3-Hydroxyacyl-CoA hydro-lyase, EC 4.2.1.17
   (S)-3-Hydroxyacyl-CoA <-> H2O + trans-2-Enoyl-CoA  (cytosol)

42. (3R)-3-Hydroxyacyl-CoA hydro-lyase, EC 4.2.1.17
   (R)-3-Hydroxyacyl-CoA <-> H2O + cis-2,3-Dehydroacyl-CoA  (cytosol)

43. (S)-3-Hydroxytetradecanoyl-CoA:NAD+ oxidoreductase, EC 1.1.1.35
   H+ + NADH + 3-Oxotetradecanoyl-CoA -> NAD + (S)-3-Hydroxytetradecanoyl-CoA  (cytosol)
   Genes: NC_010628_1_4313348_4312551

44. (S)-3-Hydroxytetradecanoyl-CoA hydro-lyase, EC 4.2.1.17
   (S)-3-Hydroxytetradecanoyl-CoA <-> H2O + (2E)-Tetradecenoyl-CoA  (cytosol)

45. rxn07679, EC 4.2.1.17
   3-Hydroxy-OPC8-CoA <-> H2O + trans-2-Enoyl-OPC8-CoA  (cytosol)

46. rxn07680, EC 1.1.1.35
   NAD + 3-Hydroxy-OPC8-CoA <-> H+ + NADH + 3-Oxo-OPC8-CoA  (cytosol)
   Genes: NC_010628_1_4313348_4312551

47. rxn07683, EC 4.2.1.17
   3-Hydroxy-OPC6-CoA <-> H2O + trans-2-Enoyl-OPC6-CoA  (cytosol)

48. rxn07684, EC 1.1.1.35
   NAD + 3-Hydroxy-OPC6-CoA <-> H+ + NADH + 3-Oxo-OPC6-CoA  (cytosol)
   Genes: NC_010628_1_4313348_4312551

49. rxn07687, EC 4.2.1.17
   3-Hydroxy-OPC4-CoA <-> H2O + trans-2-Enoyl-OPC4-CoA  (cytosol)

50. rxn07688, EC 1.1.1.35
   NAD + 3-Hydroxy-OPC4-CoA <-> H+ + NADH + 3-Oxo-OPC4-CoA  (cytosol)
   Genes: NC_010628_1_4313348_4312551

51. 3-hydroxy-5-methylhex-4-enoyl-CoA hydro-lyase, EC 4.2.1.17
   H2O + (2E)-5-Methylhexa-2,4-dienoyl-CoA <-> 3-Hydroxy-5-methylhex-4-enoyl-CoA  (cytosol)

52. 3-hydroxy-5-methylhex-4-enoyl-CoA:NAD+ oxidoreductase, EC 1.1.1.35
   NAD + 3-Hydroxy-5-methylhex-4-enoyl-CoA <-> H+ + NADH + 5-Methyl-3-oxo-4-hexenoyl-CoA  (cytosol)
   Genes: NC_010628_1_4313348_4312551

53. 3-hydroxyacyl-CoA dehydratase (3-hydroxyoctadecanoyl-CoA), EC 4.2.1.17
   (S)-3-Hydroxyoctadecanoyl-CoA <-> H2O + (2E)-Octadecenoyl-CoA  (cytosol)

54. 3-hydroxyacyl-CoA dehydrogenase (3-oxooctadecanoyl-CoA), EC 1.1.1.35
   NAD + (S)-3-Hydroxyoctadecanoyl-CoA -> H+ + NADH + 3-Oxostearoyl-CoA  (cytosol)
   Genes: NC_010628_1_4313348_4312551

55. Enoyl-CoA hydratase, EC 4.2.1.17
   H2O + H+ + Methacrylyl-CoA <-> 3-Hydroxyisobutyryl-CoA  (cytosol)

56. 3-Hydroxy-2-methylpropanoate:NAD+ oxidoreductase, EC 1.1.1.35
   NAD + (2R)-3-hydroxy-2-methylpropanoate <-> H+ + NADH + (2S)-2-methyl-3-oxopropanoate  (cytosol)
   Genes: NC_010628_1_4313348_4312551

57. 4-hydroxybutyrate:CoA ligase (AMP-forming), EC 6.2.1.40
   ATP + CoA + 4-Hydroxybutanoate -> PPi + H+ + AMP + 4-Hydroxybutyryl-CoA  (cytosol)
   Genes: NC_010628_1_2510888_2509392

Genes: NC_010628_1_27727_30138, NC_010628_1_7632871_7630586, NC_010628_1_4950646_4949783, NC_010628_1_6741841_6744951, NC_010628_1_3176410_3177783, NC_010628_1_4313348_4312551, NC_010628_1_3432224_3430503, NC_010628_1_3432143_3430485, NC_010628_1_2510888_2509392, NC_010628_1_2601424_2602779